Reactions with no subsystem in Mesorhizobium ciceri bv. biserrulae (strain HAMBI 2942 / LMG 23838 / WSM1271) (part 2 of 6)
Subsystem of Path2Models BMID000000140976, a genome-scale metabolic model of Mesorhizobium ciceri bv. biserrulae (strain HAMBI 2942 / LMG 23838 / WSM1271). It holds 838 reactions and 760 genes.

140. MNXR62989_i, EC 1.1.1.100
   H(+) + NADPH + 3-oxo-docosapentaenoyl-CoA ⇌ NADP(+) + 3-hydroxy-docosapentaenoyl-CoA  (intracellular)
   Genes: MetaCyc_GHQ5_4810_MONOMER or MetaCyc_GHQ5_5921_MONOMER

141. RXN-14023
   glycolaldehyde + H(+) + NADPH ⇌ ethylene glycol + NADP(+)  (intracellular)
   Genes: MetaCyc_GHQ5_6281_MONOMER or MetaCyc_GHQ5_6313_MONOMER or MetaCyc_GHQ5_6339_MONOMER or MetaCyc_GHQ5_150_MONOMER or MetaCyc_GHQ5_276_MONOMER or MetaCyc_GHQ5_695_MONOMER or MetaCyc_GHQ5_706_MONOMER or MetaCyc_GHQ5_1086_MONOMER or MetaCyc_GHQ5_1198_MONOMER or MetaCyc_GHQ5_1866_MONOMER or MetaCyc_GHQ5_1885_MONOMER or MetaCyc_GHQ5_2017_MONOMER or MetaCyc_GHQ5_2529_MONOMER or MetaCyc_GHQ5_2643_MONOMER or MetaCyc_GHQ5_2665_MONOMER or MetaCyc_GHQ5_2762_MONOMER or MetaCyc_GHQ5_5448_MONOMER or MetaCyc_GHQ5_5456_MONOMER or MetaCyc_GHQ5_5747_MONOMER or MetaCyc_GHQ5_5825_MONOMER

142. MNXR62516_i, EC 1.2.1.-
   H(+) + H(+) + apo-4'-lycopenoate + NADPH ⇌ apo-4'-lycopenal + H2O + NADP(+)  (intracellular)
   Genes: MetaCyc_GHQ5_6281_MONOMER or MetaCyc_GHQ5_6313_MONOMER or MetaCyc_GHQ5_6339_MONOMER or MetaCyc_GHQ5_150_MONOMER or MetaCyc_GHQ5_276_MONOMER or MetaCyc_GHQ5_695_MONOMER or MetaCyc_GHQ5_706_MONOMER or MetaCyc_GHQ5_1086_MONOMER or MetaCyc_GHQ5_1198_MONOMER or MetaCyc_GHQ5_1866_MONOMER or MetaCyc_GHQ5_1885_MONOMER or MetaCyc_GHQ5_2017_MONOMER or MetaCyc_GHQ5_2529_MONOMER or MetaCyc_GHQ5_2643_MONOMER or MetaCyc_GHQ5_2665_MONOMER or MetaCyc_GHQ5_2762_MONOMER or MetaCyc_GHQ5_5448_MONOMER or MetaCyc_GHQ5_5456_MONOMER or MetaCyc_GHQ5_5747_MONOMER or MetaCyc_GHQ5_5825_MONOMER

143. aldehyde:NADP+ oxidoreductase, EC 1.2.1.4, 1.2.1.5
   H2O + aldehyde + NADP(+) ⇌ 2 H(+) + NADPH + fatty acid anion  (intracellular)
   Genes: MetaCyc_GHQ5_6281_MONOMER or MetaCyc_GHQ5_6313_MONOMER or MetaCyc_GHQ5_6339_MONOMER or MetaCyc_GHQ5_150_MONOMER or MetaCyc_GHQ5_276_MONOMER or MetaCyc_GHQ5_695_MONOMER or MetaCyc_GHQ5_706_MONOMER or MetaCyc_GHQ5_1086_MONOMER or MetaCyc_GHQ5_1198_MONOMER or MetaCyc_GHQ5_1866_MONOMER or MetaCyc_GHQ5_1885_MONOMER or MetaCyc_GHQ5_2017_MONOMER or MetaCyc_GHQ5_2529_MONOMER or MetaCyc_GHQ5_2643_MONOMER or MetaCyc_GHQ5_2665_MONOMER or MetaCyc_GHQ5_2762_MONOMER or MetaCyc_GHQ5_5448_MONOMER or MetaCyc_GHQ5_5456_MONOMER or MetaCyc_GHQ5_5747_MONOMER or MetaCyc_GHQ5_5825_MONOMER
   KEGG R00634

144. Acyl phosphate phosphohydrolase, EC 3.6.1.7
   H(+) + fatty acid anion + phosphate ⇌ acyl monophosphate + H2O  (intracellular)
   Genes: MetaCyc_GHQ5_4903_MONOMER
   KEGG R00539

145. Monocarboxylic acid amide amidohydrolase, EC 3.5.1.4
   H2O + monocarboxylic acid amide ⇌ H(+) + NH4(+) + fatty acid anion  (intracellular)
   Genes: MetaCyc_GHQ5_906_MONOMER or MetaCyc_GHQ5_1683_MONOMER or MetaCyc_GHQ5_1777_MONOMER or MetaCyc_GHQ5_1939_MONOMER or MetaCyc_GHQ5_2716_MONOMER or MetaCyc_GHQ5_3621_MONOMER or MetaCyc_GHQ5_5797_MONOMER
   KEGG R03909

146. N-Acyl-L-aspartate amidohydrolase, EC 3.5.1.15
   H2O + N-acyl-L-aspartic acid ⇌ L-aspartate(1-) + fatty acid anion  (intracellular)
   Genes: MetaCyc_GHQ5_2130_MONOMER or MetaCyc_GHQ5_2650_MONOMER or MetaCyc_GHQ5_5778_MONOMER
   KEGG R00546

147. Carboxylic-ester hydrolase, EC 3.1.1.1
   H(+) + fatty acid anion + a primary alcohol ⇌ carboxylic ester + H2O  (intracellular)
   Genes: MetaCyc_GHQ5_1455_MONOMER or MetaCyc_GHQ5_5411_MONOMER or MetaCyc_GHQ5_5449_MONOMER
   KEGG R00630

148. Acyl-CoA hydrolase, EC 3.1.2.18, 3.1.2.19, 3.1.2.20
   H2O + acyl-CoA ⇌ H(+) + CoA + fatty acid anion  (intracellular)
   Genes: MetaCyc_GHQ5_1036_MONOMER or MetaCyc_GHQ5_5231_MONOMER
   KEGG R00383

149. MNXR62985_i, EC 6.3.2.29
   ATP + L-aspartate(1-) + cyanophycin primer ⇌ ADP + phosphate + cyanophycin primer-L-aspartate  (intracellular)
   Genes: MetaCyc_GHQ5_6159_MONOMER

150. MNXR62986_i, EC 6.3.2.30
   ATP + L-argininium(1+) + cyanophycin primer-L-aspartate ⇌ ADP + cyanophycin macromolecule + phosphate  (intracellular)
   Genes: MetaCyc_GHQ5_6159_MONOMER

151. MNXR61844_i, EC 6.3.2.30
   ADP + cyanophycin macromolecule + phosphate ⇌ [cyanophycin]-L-aspartate + ATP + L-argininium(1+)  (intracellular)
   Genes: MetaCyc_GHQ5_6159_MONOMER

152. MNXR61843_i, EC 6.3.2.29
   ATP + L-aspartate(1-) + cyanophycin macromolecule ⇌ [cyanophycin]-L-aspartate + ADP + phosphate  (intracellular)
   Genes: MetaCyc_GHQ5_6159_MONOMER

153. MNXR61879_i, EC 2.3.1.109
   H(+) + CoA + N(2)-(3-carboxylatopropionyl)-L-arginine(1-) ⇌ L-argininium(1+) + succinyl-CoA  (intracellular)

154. MNXR64188_i, EC 6.2.1.4
   H(+) + CoA + succinate(2-) + GTP ⇌ GDP(2-) + phosphate + succinyl-CoA  (intracellular)
   Genes: MetaCyc_GHQ5_997_MONOMER

155. MNXR62033_i, EC 5.4.99.2
   (R)-methylmalonyl-CoA ⇌ succinyl-CoA  (intracellular)
   Genes: MetaCyc_GHQ5_4973_MONOMER or MetaCyc_GHQ5_4974_MONOMER

156. MNXR64196_i, EC 2.3.1.117
   H2O + (S)-2,3,4,5-tetrahydrodipicolinate(2-) + succinyl-CoA ⇌ CoA + L-2-succinylamino-6-oxoheptanedioate(3-)  (intracellular)
   Genes: MetaCyc_GHQ5_616_MONOMER

157. MNXR63852_i, EC 2.3.1.61
   H(+) + a [2-oxoglutarate dehydrogenase E2 protein] N6-dihydrolipoyl-L-lysine + succinyl-CoA ⇌ CoA + a [2-oxoglutarate dehydrogenase E2 protein] N6-S-succinyldihydrolipoyl-L-lysine  (intracellular)

158. MNXR19607_i, EC 1.2.4.2
   2 H(+) + a [2-oxoglutarate dehydrogenase E2 protein] N6-lipoyl-L-lysine + 2-oxoglutarate ⇌ a [2-oxoglutarate dehydrogenase E2 protein] N6-S-succinyldihydrolipoyl-L-lysine + CO(2)  (intracellular)
   Genes: MetaCyc_GHQ5_998_MONOMER

159. MNXR7076_i, EC 4.1.1.68
   H(+) + (3E)-5-oxopent-3-ene-1,2,5-tricarboxylate ⇌ CO(2) + 2-oxohept-3-enedioate  (intracellular)

160. 4-(phosphonooxy)threonine:NAD oxidoreductase, EC 1.1.1.262
   NADH(2-) + 3-ammonio-2-oxopropyl phosphate(1-) + CO(2) ⇌ 4-(phosphonooxy)-L-threonine + NAD(+)  (intracellular)
   Genes: MetaCyc_GHQ5_4803_MONOMER
   KEGG R05837

161. MNXR23949_i, EC 1.3.1.9
   H(+) + NADH(2-) + a trans hex-2-enoyl-[acp] ⇌ a hexanoyl-[acp] + NAD(+)  (intracellular)

162. MNXR63793_i, EC 2.3.1.41
   H(+) + a hexanoyl-[acp] + malonyl-CoA ⇌ CoA + CO(2) + a 3-oxo-octanoyl-[acp]  (intracellular)
   Genes: MetaCyc_GHQ5_6438_MONOMER or MetaCyc_GHQ5_11_MONOMER or MetaCyc_GHQ5_528_MONOMER or MetaCyc_GHQ5_569_MONOMER or MetaCyc_GHQ5_3457_MONOMER or MetaCyc_GHQ5_3458_MONOMER or MetaCyc_GHQ5_4808_MONOMER or MetaCyc_GHQ5_5920_MONOMER or MetaCyc_GHQ5_4517_MONOMER

163. MNXR23868_i, EC 1.1.1.100
   H(+) + NADPH + a 3-oxo-octanoyl-[acp] ⇌ a (R)-3-hydroxyoctanoyl-[acp] + NADP(+)  (intracellular)
   Genes: MetaCyc_GHQ5_4810_MONOMER or MetaCyc_GHQ5_5921_MONOMER

164. MNXR20007_i, EC 4.2.1.59
   H2O + a trans oct-2-enoyl-[acp] ⇌ a (R)-3-hydroxyoctanoyl-[acp]  (intracellular)

165. reduced-riboflavin:NADP+ oxidoreductase, EC 1.5.1.30, 1.5.1.41
   2 H(+) + riboflavin + NADPH ⇌ H(+) + reduced riboflavin + NADP(+)  (intracellular)
   Genes: MetaCyc_GHQ5_284_MONOMER or MetaCyc_GHQ5_329_MONOMER or MetaCyc_GHQ5_729_MONOMER or MetaCyc_GHQ5_984_MONOMER or MetaCyc_GHQ5_2244_MONOMER or MetaCyc_GHQ5_4527_MONOMER
   KEGG R05707

166. MNXR63636_i, EC 1.2.1.76
   H(+) + NADPH + succinyl-CoA ⇌ CoA + 4-oxobutanoate + NADP(+)  (intracellular)
   Genes: MetaCyc_GHQ5_3465_MONOMER or MetaCyc_GHQ5_5727_MONOMER

167. Ferredoxin:NADP+ oxidoreductase, EC 1.18.1.2
   H(+) + 2 reduced ferredoxin + NADP(+) ⇌ 2 oxidized ferredoxin + NADPH  (intracellular)
   Genes: MetaCyc_GHQ5_704_MONOMER
   KEGG R01195

168. 3-(indol-3-yl)pyruvate:ferredoxin oxidoreductase (decarboxylating,CoA-indole-acetylating), EC 1.2.7.8
   CO(2) + reduced ferredoxin + indol-3-ylacetyl-CoA(4-) ⇌ CoA + oxidized ferredoxin + 3-(indol-3-yl)pyruvate  (intracellular)
   Genes: MetaCyc_GHQ5_95_MONOMER
   KEGG R07161

169. plastocyanin:ferredoxin oxidoreductase (light-dependent), EC 1.97.1.12
   reduced ferredoxin + an oxidized plastocyanin ⇌ oxidized ferredoxin + hnu + a reduced plastocyanin  (intracellular)
   KEGG R09542

170. MNXR26753_i, EC 1.10.3.9
   2 plastoquinol-9 + dioxygen ⇌ 2 plastoquinone-9 + 2 H2O + 4 hnu  (intracellular)
   Genes: MetaCyc_GHQ5_3321_MONOMER or MetaCyc_GHQ5_3331_MONOMER

171. MNXR62581_i, EC 1.6.5.2
   H(+) + plastoquinone-9 + NADPH ⇌ plastoquinol-9 + NADP(+)  (intracellular)
   Genes: MetaCyc_GHQ5_1392_MONOMER or MetaCyc_GHQ5_6276_MONOMER

172. Plastoquinol:oxidized-plastocyanin oxidoreductase, EC 1.10.9.1, 1.10.99.1
   2 H(+) + plastoquinol-9 + 2 an oxidized plastocyanin ⇌ 4 H(+) + plastoquinone-9 + 2 a reduced plastocyanin  (intracellular)
   KEGG R08409

173. MNXR20356_i, EC 1.18.1.2
   H(+) + an oxidized flavodoxin + NADPH ⇌ a reduced flavodoxin + NADP(+)  (intracellular)
   Genes: MetaCyc_GHQ5_704_MONOMER

174. RXN-13836
   a 7-hydroxy-long-chain acyl-[acp]: + a reduced flavodoxin + dioxygen ⇌ a 7,8-dihydroxy-long-chain acyl-[acp]: + an oxidized flavodoxin + H2O  (intracellular)

175. RXN-13835
   acyl-[acyl-carrier protein] + a reduced flavodoxin + dioxygen ⇌ a 7-hydroxy-long-chain acyl-[acp]: + an oxidized flavodoxin + H2O  (intracellular)

176. MNXR24365_i
   H2O + dATP + an oxidized flavodoxin ⇌ ATP + a reduced flavodoxin  (intracellular)

177. MNXR24366_i
   H2O + dGTP(3-) + an oxidized flavodoxin ⇌ a reduced flavodoxin + GTP  (intracellular)

178. MNXR24363_i
   H2O + dCTP(3-) + an oxidized flavodoxin ⇌ a reduced flavodoxin + CTP(3-)  (intracellular)

179. MNXR24364_i
   H2O + an oxidized flavodoxin + dUTP(3-) ⇌ UTP (3-) + a reduced flavodoxin  (intracellular)

180. MNXR24870_i, EC 2.7.7.59
   diphosphate(3-) + a uridylylated PII protein ⇌ a PII protein + UTP (3-)  (intracellular)
   Genes: MetaCyc_GHQ5_190_MONOMER

181. MNXR63932_i, EC 2.7.7.41
   H(+) + a 1,2-diacylglycerol-3-phosphate + CTP(3-) ⇌ diphosphate(3-) + a CDP-2,3,4-saturated-diacylglycerol  (intracellular)
   Genes: MetaCyc_GHQ5_4027_MONOMER or MetaCyc_GHQ5_4667_MONOMER

182. geranylgeranyl-diphosphate:geranylgeranyl-diphosphate geranylgeranyltransferase, EC 2.5.1.-, 2.5.1.99
   2 Geranylgeranyl diphosphate ⇌ 2 diphosphate(3-) + all-trans-phytoene  (intracellular)
   Genes: MetaCyc_GHQ5_3550_MONOMER
   KEGG R07916

183. MNXR62927_i, EC 2.5.1.32
   2 trans,trans,cis-Geranylgeranyl diphosphate ⇌ 2 diphosphate(3-) + 15-cis-phytoene  (intracellular)
   Genes: MetaCyc_GHQ5_3550_MONOMER

184. GTP:GTP guanylyltransferase, EC 2.7.7.65
   2 diphosphate(3-) + c-di-GMP(2-) ⇌ 2 GTP  (intracellular)
   Genes: MetaCyc_GHQ5_6141_MONOMER or MetaCyc_GHQ5_6459_MONOMER or MetaCyc_GHQ5_6461_MONOMER or MetaCyc_GHQ5_6512_MONOMER or MetaCyc_GHQ5_13_MONOMER or MetaCyc_GHQ5_339_MONOMER or MetaCyc_GHQ5_619_MONOMER or MetaCyc_GHQ5_740_MONOMER or MetaCyc_GHQ5_1018_MONOMER or MetaCyc_GHQ5_1019_MONOMER or MetaCyc_GHQ5_1575_MONOMER or MetaCyc_GHQ5_1585_MONOMER or MetaCyc_GHQ5_2040_MONOMER or MetaCyc_GHQ5_2186_MONOMER or MetaCyc_GHQ5_2962_MONOMER or MetaCyc_GHQ5_3267_MONOMER or MetaCyc_GHQ5_4117_MONOMER or MetaCyc_GHQ5_4177_MONOMER or MetaCyc_GHQ5_4208_MONOMER or MetaCyc_GHQ5_4232_MONOMER or MetaCyc_GHQ5_4611_MONOMER or MetaCyc_GHQ5_4726_MONOMER or MetaCyc_GHQ5_4866_MONOMER or MetaCyc_GHQ5_5072_MONOMER
   KEGG R08057

185. MNXR20434_i, EC 2.7.7.42
   ATP + a glutamine synthase ⇌ diphosphate(3-) + adenylyl-glutamine synthase  (intracellular)
   Genes: MetaCyc_GHQ5_4929_MONOMER

186. MNXR20176_i, EC 6.3.4.15
   a biotinylated [BCCP monomer] + diphosphate(3-) + AMP ⇌ a [biotin-carboxyl-carrier protein monomer] + ATP + biotin  (intracellular)
   Genes: MetaCyc_GHQ5_3336_MONOMER

187. MNXR63935_i, EC 2.5.1.75
   Dimethylallyl diphosphate + polynucleotide ⇌ diphosphate(3-) + a tRNA containing N6-dimethylallyladenosine  (intracellular)
   Genes: MetaCyc_GHQ5_3266_MONOMER

188. MNXR63877_i
   ATP + octanoate + lipoylprotein ⇌ diphosphate(3-) + AMP + a [lipoyl-carrier protein] N6-octanoyl-L-lysine  (intracellular)

189. MNXR62756_i, EC 2.3.1.-
   a [glycine-cleavage complex H protein] N6-octanoyl-L-lysine + lipoylprotein ⇌ a [lipoyl-carrier protein] N6-octanoyl-L-lysine + glycine cleavage system lipoyl carrier  (intracellular)

190. MNXR63990_i, EC 2.8.1.8
   2 5'-deoxyadenosine + 2 L-methionine zwitterion + a [lipoyl-carrier protein] N6-lipoyl-L-lysine ⇌ 2 S-adenosyl-L-methionine + a [lipoyl-carrier protein] N6-octanoyl-L-lysine + 2 hydrogen sulfide  (intracellular)
   Genes: MetaCyc_GHQ5_3749_MONOMER

191. MNXR63989_i, EC 2.3.1.181
   an octanoyl-[acp] + lipoylprotein ⇌ a [lipoyl-carrier protein] N6-octanoyl-L-lysine + holo-[acyl-carrier protein]  (intracellular)
   Genes: MetaCyc_GHQ5_3344_MONOMER

192. RXN3O-1803
   a palmitoyl-[acp] + a malonyl-[acp] ⇌ a 3-oxo-stearoyl-[acp] + CO(2) + holo-[acyl-carrier protein]  (intracellular)
   Genes: MetaCyc_GHQ5_4517_MONOMER

193. MNXR63788_i, EC 2.3.1.41
   H(+) + a palmitoyl-[acp] + malonyl-CoA ⇌ a 3-oxo-stearoyl-[acp] + CoA + CO(2)  (intracellular)
   Genes: MetaCyc_GHQ5_6438_MONOMER or MetaCyc_GHQ5_11_MONOMER or MetaCyc_GHQ5_528_MONOMER or MetaCyc_GHQ5_569_MONOMER or MetaCyc_GHQ5_3457_MONOMER or MetaCyc_GHQ5_3458_MONOMER or MetaCyc_GHQ5_4808_MONOMER or MetaCyc_GHQ5_5920_MONOMER or MetaCyc_GHQ5_4517_MONOMER

194. MNXR23932_i, EC 1.1.1.100
   H(+) + a 3-oxo-stearoyl-[acp] + NADPH ⇌ a (R)-3-hydroxystearoyl-[acp] + NADP(+)  (intracellular)

195. MNXR23933_i, EC 4.2.1.59
   a trans-octadec-2-enoyl-[acp] + H2O ⇌ a (R)-3-hydroxystearoyl-[acp]  (intracellular)

196. MNXR5632_i, EC 1.1.1.-, 1.1.1.42
   H(+) + oxalatosuccinate(3-) + NADPH ⇌ D-threo-isocitrate(3-) + NADP(+)  (intracellular)
   Genes: MetaCyc_GHQ5_4429_MONOMER

197. MNXR444_i, EC 4.2.1.3
   H2O + cis-aconitate(3-) ⇌ D-threo-isocitrate(3-)  (intracellular)

198. RXN-14047
   citrate ⇌ D-threo-isocitrate(3-)  (intracellular)
   Genes: MetaCyc_GHQ5_976_MONOMER

199. MNXR3069_i, EC 1.1.1.42
   D-threo-isocitrate(3-) + NADP(+) ⇌ CO(2) + 2-oxoglutarate + NADPH  (intracellular)
   Genes: MetaCyc_GHQ5_4429_MONOMER

200. MNXR61625_i
   CoA + 2-oxoglutarate + NAD(+) ⇌ NADH(2-) + CO(2) + succinyl-CoA  (intracellular)
   Genes: MetaCyc_GHQ5_998_MONOMER

201. MNXR62144_i, EC 2.8.3.6
   succinate(2-) + 4-methyl-3-oxoadipyl-CoA ⇌ 4-methyl-3-oxoadipate + succinyl-CoA  (intracellular)
   Genes: MetaCyc_GHQ5_1101_MONOMER

202. MNXR61631_i, EC 2.8.3.6
   3-oxoadipate + succinyl-CoA ⇌ 3-oxoadipyl-CoA(5-) + succinate(2-)  (intracellular)
   Genes: MetaCyc_GHQ5_1101_MONOMER

203. MNXR63213_i, EC 2.3.1.174
   CoA + 3-oxoadipyl-CoA(5-) ⇌ acetyl-CoA(4-) + succinyl-CoA  (intracellular)
   Genes: MetaCyc_GHQ5_1102_MONOMER

204. MNXR64187_i, EC 6.2.1.5
   ADP + phosphate + succinyl-CoA ⇌ CoA + succinate(2-) + ATP  (intracellular)
   Genes: MetaCyc_GHQ5_997_MONOMER or MetaCyc_GHQ5_995_MONOMER

205. MNXR52112_i, EC 1.3.5.4
   succinate(2-) + a menaquinone ⇌ a menaquinol + fumarate(2-)  (intracellular)
   Genes: MetaCyc_GHQ5_433_MONOMER

206. MNXR52452_i, EC 1.1.5.4
   a menaquinol + oxaloacetate ⇌ a menaquinone + (S)-malate  (intracellular)

207. MNXR63934_i, EC 1.3.5.3
   protoporphyrinogen(2-) + 3 a menaquinone ⇌ 3 a menaquinol + Protoporphyrin  (intracellular)

208. MNXR52032_i, EC 1.8.5.3
   H2O + dimethyl sulfide + a menaquinone ⇌ a menaquinol + dimethyl sulfoxide  (intracellular)
   Genes: MetaCyc_GHQ5_6077_MONOMER or MetaCyc_GHQ5_6078_MONOMER

209. MNXR23982_i
   H2O + dimethyl sulfide + NAD(+) ⇌ H(+) + NADH(2-) + dimethyl sulfoxide  (intracellular)
   Genes: MetaCyc_GHQ5_6077_MONOMER or MetaCyc_GHQ5_6078_MONOMER

210. MNXR22348_i
   NADH(2-) + H2O ⇌ (6S)-6beta-hydroxy-1,4,5,6-tetrahydronicotinamide adenine dinucleotide  (intracellular)

211. MNXR23948_i, EC 1.3.1.9
   H(+) + NADH(2-) + a crotonyl-[acp] ⇌ a butyryl-[acp] + NAD(+)  (intracellular)

212. MNXR63792_i, EC 2.3.1.41
   H(+) + a butyryl-[acp] + malonyl-CoA ⇌ CoA + CO(2) + a 3-oxo-hexanoyl-[acp]  (intracellular)
   Genes: MetaCyc_GHQ5_6438_MONOMER or MetaCyc_GHQ5_11_MONOMER or MetaCyc_GHQ5_528_MONOMER or MetaCyc_GHQ5_569_MONOMER or MetaCyc_GHQ5_3457_MONOMER or MetaCyc_GHQ5_3458_MONOMER or MetaCyc_GHQ5_4808_MONOMER or MetaCyc_GHQ5_5920_MONOMER or MetaCyc_GHQ5_4517_MONOMER

213. MNXR37880_i, EC 2.3.1.41
   CO(2) + a 3-oxo-hexanoyl-[acp] + holo-[acyl-carrier protein] ⇌ a butyryl-[acp] + a malonyl-[acp]  (intracellular)
   Genes: MetaCyc_GHQ5_4517_MONOMER

214. MNXR62129_i, EC 2.3.1.184
   H(+) + 5'-S-methyl-5'-thioadenosine + N-butyryl-L-homoserine lactone + holo-[acyl-carrier protein] ⇌ S-adenosyl-L-methionine + a butyryl-[acp]  (intracellular)
   Genes: MetaCyc_GHQ5_5634_MONOMER

215. MNXR23725_i, EC 2.1.1.64
   H(+) + S-adenosyl-L-homocysteine + ubiquinol-10 ⇌ S-adenosyl-L-methionine + 3-demethylubiquinol-10  (intracellular)
   Genes: MetaCyc_GHQ5_1622_MONOMER

216. MNXR1632_i, EC 2.1.1.64
   H(+) + S-adenosyl-L-homocysteine + ubiquinol-8 ⇌ S-adenosyl-L-methionine + 3-demethylubiquinol-8  (intracellular)
   Genes: MetaCyc_GHQ5_2729_MONOMER or MetaCyc_GHQ5_1622_MONOMER

217. MNXR62055_i, EC 1.14.-.-
   H2O + 3-demethylubiquinol-8 + an oxidized electron acceptor ⇌ 5-methoxy-2-methyl-3-octaprenylhydroquinone + AH2 + dioxygen  (intracellular)

218. MNXR36762_i, EC 2.1.1.201
   H(+) + 5-methoxy-2-methyl-3-octaprenylhydroquinone + S-adenosyl-L-homocysteine ⇌ S-adenosyl-L-methionine + 6-methoxy-2-octaprenylhydroquinone  (intracellular)
   Genes: MetaCyc_GHQ5_1806_MONOMER

219. MNXR36761_i, EC 1.14.13.-
   H2O + NADP(+) + 6-methoxy-2-octaprenylhydroquinone ⇌ H(+) + 2-methoxy-6-(all-trans-octaprenyl)phenol + dioxygen + NADPH  (intracellular)
   Genes: MetaCyc_GHQ5_1035_MONOMER

220. superoxide:superoxide oxidoreductase, EC 1.15.1.1
   2 H(+) + 2 superoxide ⇌ hydrogen peroxide + dioxygen  (intracellular)
   Genes: MetaCyc_GHQ5_4968_MONOMER
   KEGG R00275

221. MNXR22215_i
   2 Fe(2+) + 2 dioxygen ⇌ 2 Fe(3+) + 2 superoxide  (intracellular)

222. MNXR62621_i
   H(+) + Fe(2+) + hydrogen peroxide ⇌ Fe(3+) + H2O + hydroxyl  (intracellular)

223. MNXR62372_i
   H(+) + 8-oxo-dGTP ⇌ dGTP(3-) + hydroxyl  (intracellular)

224. MNXR62371_i
   H(+) + 8-oxo-GTP ⇌ GTP + hydroxyl  (intracellular)

225. MNXR63351_i
   2 H(+) + H2O + dioxygen + 4-Imidazolone-5-propanoate ⇌ NH4(+) + formate + 4-oxoglutaramate  (intracellular)

226. MNXR22864_i
   H2O + formyl-isoglutamine ⇌ formate + L-isoglutamine  (intracellular)

227. MNXR37029_i, EC 3.5.1.9
   H2O + N-formylkynurenine ⇌ 3 H(+) + L-kynurenine zwitterion + formate  (intracellular)

228. Formyl-L-methionyl peptide amidohydrolase, EC 3.5.1.88
   H2O + formyl-L-methionyl peptide ⇌ H(+) + formate + methionyl peptide  (intracellular)
   Genes: MetaCyc_GHQ5_605_MONOMER
   KEGG R05635

229. MNXR22526_i
   H(+) + formate + 5,6,7,8-tetrahydromethanopterin(3-) ⇌ N(5)-formyl-5,6,7,8-tetrahydromethanopterin(3-) + H2O  (intracellular)
   Genes: MetaCyc_GHQ5_4307_MONOMER

230. glycinamide ribonucleotide transformylase, EC 2.1.2.-
   H(+) + N(2)-formyl-N(1)-(5-phospho-D-ribosyl)glycinamide(2-) + ADP + phosphate ⇌ ATP + formate + N(1)-(5-phospho-D-ribosyl)glycinamide(1-)  (intracellular)
   Genes: MetaCyc_GHQ5_4739_MONOMER
   KEGG R06974

231. formate:acceptor oxidoreductase, EC 1.1.99.33
   H(+) + formate + an oxidized electron acceptor ⇌ CO(2) + AH2  (intracellular)
   Genes: MetaCyc_GHQ5_143_MONOMER
   KEGG R09481

232. MNXR62780_i
   H2O + an oxidized electron acceptor + 4-oxo-4-(pyridin-3-yl)butanoate ⇌ AH2 + 4-(6-hydroxypyridin-3-yl)-4-oxobutanoate  (intracellular)

233. ammonia monooxygenase, EC 1.14.99.39
   H2O + hydroxylamine + an oxidized electron acceptor ⇌ NH4(+) + AH2 + dioxygen  (intracellular)
   KEGG R09519

234. MNXR62000_i
   pyruvate + AH2 ⇌ (S)-lactate + an oxidized electron acceptor  (intracellular)
   Genes: MetaCyc_GHQ5_6292_MONOMER or MetaCyc_GHQ5_324_MONOMER

235. NADH:acceptor oxidoreductase, EC 1.6.99.3, 1.6.99.5
   H(+) + NADH(2-) + an oxidized electron acceptor ⇌ AH2 + NAD(+)  (intracellular)
   Genes: MetaCyc_GHQ5_3328_MONOMER or MetaCyc_GHQ5_142_MONOMER or MetaCyc_GHQ5_3322_MONOMER or MetaCyc_GHQ5_3324_MONOMER or MetaCyc_GHQ5_3325_MONOMER or MetaCyc_GHQ5_3326_MONOMER or MetaCyc_GHQ5_3333_MONOMER or MetaCyc_GHQ5_3784_MONOMER or MetaCyc_GHQ5_3330_MONOMER
   KEGG R00281

236. MNXR63676_i
   AH2 + benzoylsuccinyl-CoA ⇌ 2-carboxymethyl-3-hydroxyphenylpropionyl-CoA + an oxidized electron acceptor  (intracellular)
   Genes: MetaCyc_GHQ5_427_MONOMER or MetaCyc_GHQ5_1078_MONOMER or MetaCyc_GHQ5_1586_MONOMER or MetaCyc_GHQ5_2048_MONOMER or MetaCyc_GHQ5_5361_MONOMER or MetaCyc_GHQ5_6064_MONOMER

237. D-amino-acid:(acceptor) oxidoreductase (deaminating), EC 1.4.99.1
   H2O + a D-amino acid + an oxidized electron acceptor ⇌ H(+) + NH4(+) + AH2 + a 2-oxocarboxylate  (intracellular)
   Genes: MetaCyc_GHQ5_1233_MONOMER or MetaCyc_GHQ5_4226_MONOMER or MetaCyc_GHQ5_6012_MONOMER
   KEGG R07166

238. MNXR63425_i, EC 1.5.1.-
   4 H(+) + 2 4-hydroxy-1-pyrroline-2-carboxylate + AH2 ⇌ 2 cis-4-hydroxy-D-proline zwitterion + an oxidized electron acceptor  (intracellular)

239. MNXR62038_i, EC 1.1.99.-
   chloroacetaldehyde + AH2 ⇌ 2-chloroethanol + an oxidized electron acceptor  (intracellular)
   Genes: MetaCyc_GHQ5_4350_MONOMER

240. MNXR62680_i, EC 1.3.99.-
   AH2 + (2E)-3-[(3aS,4S,5R,7aS)-5-hydroxy-7a-methyl-1-oxo-octahydro-1H-inden-4-yl]prop-2-enoyl-CoA ⇌ 5-hydroxy-3-[(3aS,4S,5R,7aS)-7a-methyl-1,5-dioxo-octahydro-1H-inden-4-yl]propanoyl-CoA + an oxidized electron acceptor  (intracellular)

241. MNXR22342_i, EC 1.1.1.145
   H(+) + NADPH + 3-[(3aS,4S,7aS)-7a-methyl-1,5-dioxo-octahydro-1H-inden-4-yl]propanoyl-CoA ⇌ 5-hydroxy-3-[(3aS,4S,5R,7aS)-7a-methyl-1,5-dioxo-octahydro-1H-inden-4-yl]propanoyl-CoA + NADP(+)  (intracellular)

242. primary_alcohol:NADP+ oxidoreductase, EC 1.1.1.2, 1.1.1.71
   H(+) + aldehyde + NADPH ⇌ NADP(+) + a primary alcohol  (intracellular)
   Genes: MetaCyc_GHQ5_6003_MONOMER
   KEGG R00625, R07328

243. alkane,reduced-flavoprotein:oxygen oxidoreductase (RH-hydroxylating), EC 1.14.14.1
   H2O + an oxidized flavoprotein + a primary alcohol ⇌ a reduced flavoprotein + A + dioxygen  (intracellular)
   Genes: MetaCyc_GHQ5_328_MONOMER or MetaCyc_GHQ5_694_MONOMER or MetaCyc_GHQ5_4479_MONOMER or MetaCyc_GHQ5_5707_MONOMER or MetaCyc_GHQ5_5710_MONOMER or MetaCyc_GHQ5_5890_MONOMER
   KEGG R04122

244. MNXR63548_i, EC 1.14.14.9
   H(+) + H2O + (3,4-dihydroxyphenyl)acetate + FAD ⇌ H(+) + FADH2 + dioxygen + 4-hydroxyphenylacetate  (intracellular)
   Genes: MetaCyc_GHQ5_679_MONOMER

245. MNXR26467_i, EC 1.7.3.3
   H(+) + urate + H2O + dioxygen ⇌ 5-hydroxyisouric acid + hydrogen peroxide  (intracellular)
   Genes: MetaCyc_GHQ5_6450_MONOMER

246. R09996
   dioxygen + dinitrogen ⇌ 2 nitric oxide  (intracellular)
   KEGG R09996

247. MNXR63083_i, EC 1.7.2.-
   3 H(+) + a reduced c-type cytochrome + nitric oxide ⇌ ferricytochrome c + hydroxylamine  (intracellular)

248. MNXR61449_i, EC 1.10.2.2
   2 a reduced c-type cytochrome + L-glutamine residue ⇌ an ubiquinol + 2 ferricytochrome c  (intracellular)
   Genes: MetaCyc_GHQ5_2173_MONOMER

249. MNXR21696_i, EC 2.1.1.64
   H(+) + an ubiquinol + S-adenosyl-L-homocysteine ⇌ S-adenosyl-L-methionine + a demethylated ubiquinol  (intracellular)
   Genes: MetaCyc_GHQ5_1622_MONOMER

250. MNXR23718_i, EC 2.1.1.64
   H(+) + ubiquinol-7 + S-adenosyl-L-homocysteine ⇌ S-adenosyl-L-methionine + 3-demethylubiquinol-7  (intracellular)

251. MNXR35271_i, EC 2.1.1.64
   H(+) + S-adenosyl-L-homocysteine + ubiquinol-9 ⇌ S-adenosyl-L-methionine + 3-demethylubiquinol-9  (intracellular)

252. MNXR13760_i, EC 2.1.1.64
   H(+) + S-adenosyl-L-homocysteine + ubiquinol-6 ⇌ S-adenosyl-L-methionine + 3-demethylubiquinol-6  (intracellular)
   Genes: MetaCyc_GHQ5_1622_MONOMER

253. MNXR4115_i, EC 2.1.1.130
   H(+) + precorrin-3A(7-) + S-adenosyl-L-homocysteine ⇌ S-adenosyl-L-methionine + precorrin-2(7-)  (intracellular)
   Genes: MetaCyc_GHQ5_3314_MONOMER

254. MNXR6043_i, EC 2.1.1.107
   S-adenosyl-L-homocysteine + precorrin-2(7-) ⇌ S-adenosyl-L-methionine + precorrin-1(8-)  (intracellular)
   Genes: MetaCyc_GHQ5_1741_MONOMER

255. S-adenosyl-L-methionine:uroporphyrinogen-III C-methyltransferase, EC 2.1.1.107
   H(+) + S-adenosyl-L-homocysteine + precorrin-1(8-) ⇌ S-adenosyl-L-methionine + uroporphyrinogen III(8-)  (intracellular)
   Genes: MetaCyc_GHQ5_1741_MONOMER
   KEGG R07237

256. MNXR37817_i, EC 2.1.1.133
   S-adenosyl-L-homocysteine + cobalt-precorrin-5A ⇌ S-adenosyl-L-methionine + cobalt-precorrin-4  (intracellular)
   Genes: MetaCyc_GHQ5_3309_MONOMER

257. MNXR37816_i, EC 2.1.1.131
   H(+) + S-adenosyl-L-methionine + cobalt-precorrin-3 ⇌ S-adenosyl-L-homocysteine + cobalt-precorrin-4  (intracellular)
   Genes: MetaCyc_GHQ5_767_MONOMER or MetaCyc_GHQ5_3313_MONOMER

258. MNXR19361_i, EC 2.1.1.77
   H(+) + S-adenosyl-L-homocysteine + a protein L-β-isoaspartate α-methyl ester ⇌ S-adenosyl-L-methionine + a [protein]-L-β-isoaspartate  (intracellular)
   Genes: MetaCyc_GHQ5_3520_MONOMER or MetaCyc_GHQ5_3542_MONOMER or MetaCyc_GHQ5_3793_MONOMER

259. S-adenosyl-L-methionine:tRNA 5-methylaminomethyl-2-thiouridine methyltransferase, EC 2.1.1.61
   H(+) + S-adenosyl-L-homocysteine + tRNA containing 5-methylaminomethyl-2-thiouridylate ⇌ S-adenosyl-L-methionine + a tRNA containing 5-aminomethyl-2-thiouridine  (intracellular)
   Genes: MetaCyc_GHQ5_2091_MONOMER
   KEGG R00601

260. MNXR49698_i, EC 2.1.1.-
   S-adenosyl-L-homocysteine + a methylated methyl acceptor ⇌ S-adenosyl-L-methionine + a demethylated methyl acceptor  (intracellular)

261. S-Adenosyl-L-methionine:unsaturated-phospholipid methyltransferase (cyclizing), EC 2.1.1.79
   H(+) + S-adenosyl-L-homocysteine + a phospholipid cyclopropane fatty acid ⇌ a phospholipid olefinic fatty acid + S-adenosyl-L-methionine  (intracellular)
   Genes: MetaCyc_GHQ5_1168_MONOMER or MetaCyc_GHQ5_4817_MONOMER or MetaCyc_GHQ5_3733_MONOMER
   KEGG R03411

262. MNXR61903_i, EC 2.1.1.80
   S-adenosyl-L-methionine + peptidyl-glutamate ⇌ a protein-L-glutamate--O5-methyl-ester + S-adenosyl-L-homocysteine  (intracellular)
   Genes: MetaCyc_GHQ5_6516_MONOMER

263. MNXR62022_i, EC 3.1.1.61
   methanol + peptidyl-glutamate ⇌ a protein-L-glutamate--O5-methyl-ester + H2O  (intracellular)
   Genes: MetaCyc_GHQ5_6513_MONOMER or MetaCyc_GHQ5_6168_MONOMER

264. MNXR24277_i
   S-adenosyl-L-homocysteine + a methylated ribosomal protein L11 ⇌ S-adenosyl-L-methionine + a non-methylated ribosomal protein L11  (intracellular)
   Genes: MetaCyc_GHQ5_1051_MONOMER or MetaCyc_GHQ5_3200_MONOMER or MetaCyc_GHQ5_5686_MONOMER

265. MNXR710_i, EC 2.1.1.163
   H(+) + S-adenosyl-L-homocysteine + menaquinol-8 ⇌ S-adenosyl-L-methionine + 2-demethylmenaquinol-8  (intracellular)
   Genes: MetaCyc_GHQ5_6297_MONOMER or MetaCyc_GHQ5_1806_MONOMER

266. MNXR19339_i, EC 2.1.1.100
   S-adenosyl-L-homocysteine + a protein c-terminal s-farnesyl-l-cysteine methyl ester ⇌ S-adenosyl-L-methionine + a protein c-terminal S-farnesyl-L-cysteine  (intracellular)
   Genes: MetaCyc_GHQ5_3021_MONOMER or MetaCyc_GHQ5_3153_MONOMER or MetaCyc_GHQ5_4247_MONOMER or MetaCyc_GHQ5_5546_MONOMER

267. MNXR36765_i, EC 2.1.1.131
   2 H(+) + precorrin-4(8-) + S-adenosyl-L-homocysteine ⇌ S-adenosyl-L-methionine + precorrin-3B  (intracellular)
   Genes: MetaCyc_GHQ5_3313_MONOMER

268. MNXR37261_i, EC 1.14.13.83
   H2O + NAD(+) + precorrin-3B ⇌ H(+) + NADH(2-) + precorrin-3A(7-) + dioxygen  (intracellular)
   Genes: MetaCyc_GHQ5_3316_MONOMER

269. MNXR22349_i
   NADH(2-) + H2O ⇌ (6R)-6beta-hydroxy-1,4,5,6-tetrahydronicotinamide adenine dinucleotide  (intracellular)

270. MNXR62045_i, EC 1.6.5.3
   5 H(+) + NADH(2-) + L-glutamine residue ⇌ 4 H(+) + an ubiquinol + NAD(+)  (intracellular)
   Genes: MetaCyc_GHQ5_141_MONOMER or MetaCyc_GHQ5_3321_MONOMER or MetaCyc_GHQ5_3331_MONOMER or MetaCyc_GHQ5_3332_MONOMER or MetaCyc_GHQ5_3334_MONOMER or MetaCyc_GHQ5_3335_MONOMER

271. MNXR63912_i, EC 1.6.5.3, 1.6.5.9
   H(+) + NADH(2-) + L-glutamine residue ⇌ an ubiquinol + NAD(+)  (intracellular)
   Genes: MetaCyc_GHQ5_3321_MONOMER or MetaCyc_GHQ5_3331_MONOMER

272. MNXR63940_i, EC 1.7.99.4
   nitrite + H2O + L-glutamine residue ⇌ an ubiquinol + nitrate  (intracellular)
   Genes: MetaCyc_GHQ5_4758_MONOMER

273. MNXR64189_i, EC 1.3.5.1
   succinate(2-) + L-glutamine residue ⇌ an ubiquinol + fumarate(2-)  (intracellular)
   Genes: MetaCyc_GHQ5_1022_MONOMER or MetaCyc_GHQ5_1024_MONOMER or MetaCyc_GHQ5_1025_MONOMER

274. MNXR63948_i, EC 1.3.5.2, 1.3.99.11
   (S)-dihydroorotate + L-glutamine residue ⇌ an ubiquinol + orotate  (intracellular)
   Genes: MetaCyc_GHQ5_3120_MONOMER

275. MNXR61470_i, EC 1.5.5.1
   a reduced electron-transfer flavoprotein + L-glutamine residue ⇌ an ubiquinol + an oxidized electron-transfer flavoprotein  (intracellular)
   Genes: MetaCyc_GHQ5_4919_MONOMER or MetaCyc_GHQ5_5900_MONOMER

276. MNXR62271_i, EC 1.1.5.5
   ethanol + L-glutamine residue ⇌ an ubiquinol + acetaldehyde  (intracellular)
   Genes: MetaCyc_GHQ5_6003_MONOMER